akk_GCF_000020225.1 (Zhangjyfree/fast-mic-manuscript): PWY-6151-GS
Organism: an organism or community that the file does not name
4 reactions and 2 genes.

- Homocysteine + 5-Methyltetrahydropteroyltri-L-glutamate => L-Methionine + Tetrahydropteroyltri-L-glutamate in the cytosol. 5-Methyltetrahydropteroyltri-L-glutamate:L-homocysteine S-methyltransferase (EC 2.1.1.14), no gene assigned.
- H2O + ATP + L-Methionine => PPi + Phosphate + H+ + S-Adenosyl-L-methionine in the cytosol. ATP:L-methionine S-adenosyltransferase (EC 2.5.1.6), encoded by NC_010655_1_1072.
- 5-Methyltetrahydropteroyltri-L-glutamate + Selenohomocysteine <=> Tetrahydropteroyltri-L-glutamate + Selenomethionine in the cytosol. 5-methyltetrahydropteroyltri-L-glutamate:L-selenohomocysteine Se-methyltransferase (EC 2.1.1.13), encoded by NC_010655_1_1971.
- H2O + ATP + Selenomethionine => PPi + Phosphate + H+ + Se-Adenosylselenomethionine in the cytosol. ATP:L-selenomethione S-adenosyltransferase (EC 2.5.1.6), encoded by NC_010655_1_1072.